Ubiquinone and other terpenoid-quinone biosynthesis in Yarrowia lipolytica
Subsystem of Genome-scale model of Yarrowia lipolytica W29 (yhong075-sketch/iyali26_gem), a genome-scale metabolic model of Yarrowia lipolytica. It holds 9 reactions and 8 genes.

1. 2-nonaprenyl-6-methoxy-1,4-benzoquinone methyltransferase (R18), EC 2.1.1.201
   2-nonaprenyl-6-methoxy-1,4-benzoquinone + S-adenosyl-L-methionine -> 2-nonaprenyl-3-methyl-6-methoxy-1,4-benzoquinone + S-adenosyl-L-homocysteine  (mitochondria)
   Genes: YALI1_C25352g [YALI1C25352g]

2. 2-nonaprenyl-3-methyl-6-methoxy-1,4-benzoquinone hydroxylase (R695), EC 1.14.13.253
   NADH + 2-nonaprenyl-3-methyl-6-methoxy-1,4-benzoquinone + oxygen -> H2O + NAD + 3-demethylubiquinone-9  (mitochondria)
   Genes: YALI1_E18269g [YALI1E18269g] and YALI1_F34675g [YALI1F34675g]

3. 3-demethylubiquinone-9 3-O-methyltransferase (R385), EC 2.1.1.64
   S-adenosyl-L-methionine + 3-demethylubiquinone-9 -> ubiquinone-9 + S-adenosyl-L-homocysteine  (mitochondria)
   Genes: YALI1_B20835g [YALI1B20835g]

4. 2-methoxy-6-(all-trans-nonaprenyl)phenol monooxygenase (R19)
   2-methoxy-6-(all-trans-nonaprenyl)phenol + oxygen -> H2O + 2-nonaprenyl-6-methoxy-1,4-benzoquinone  (mitochondria)

5. nonaprenyl 4-hydroxybenzoate hydroxylase (R39)
   nonaprenyl 4-hydroxybenzoate + 0.5 oxygen -> H+_p+1 + 3-nonaprenyl-4,5-dihydroxybenzoate  (mitochondria)
   Genes: YALI1_A08781g [YALI1A08781g] and YALI1_B20527g [YALI1B20527g]

6. 3-nonaprenyl-4-hydroxy-5-methoxybenzoate decarboxylase (R40)
   H+_p+1 + 3-nonaprenyl-4-hydroxy-5-methoxybenzoate -> CO2 + 2-methoxy-6-(all-trans-nonaprenyl)phenol  (mitochondria)
   Genes: COBRAProtein29 [YALI1F34625g]

7. 4-hydroxybenzoate formation (R52), EC 3.1.2.23
   H2O + 4-hydroxybenzoyl-CoA + 4 H+_p+1 -> CoA + 4-hydroxybenzoate  (mitochondria)

8. 4-hydroxybenzoate nonaprenyltransferase (R407), EC 2.5.1.39
   4-hydroxybenzoate + nonaprenyl diphosphate -> diphosphate + nonaprenyl 4-hydroxybenzoate  (mitochondria)
   Genes: YALI1_F08349g [YALI1F08349g]

9. SAM:3-nonaprenyl-4,5-dihydroxybenzoate O-methyltransferase (R715), EC 2.1.1.114
   S-adenosyl-L-methionine + 3-nonaprenyl-4,5-dihydroxybenzoate -> S-adenosyl-L-homocysteine + 3-nonaprenyl-4-hydroxy-5-methoxybenzoate  (mitochondria)
   Genes: YALI1_B20835g [YALI1B20835g]